A KEGG organism pathway
Organism: Bifidobacterium breve DSM 20213 = JCM 1192 (Prokaryotes > Bacteria > Actinomycetota > Bifidobacterium)
The steps and any description are KEGG's general ones. This genome's genes are matched to them by orthology.

Genes
BBBR_0919: bile salt hydrolase [K01442; EC 3.5.1.24]

The pathway described above: Secondary bile acid biosynthesis - Bifidobacterium breve DSM 20213 = JCM 1192
KEGG pathway bbrd00121
Class: Metabolism > Lipid metabolism

The secondary bile acids are derived from the primary bile acids by the enzymatic action of intestinal bacteria through the process of deconjugation and dehydroxylation. The secondary bile acids in humans include deoxycholic acid and lithocholic acid, formed from the 7alpha-dehydroxylation of cholic acid and chenodeoxycholic acid, respectively.
